One subsystem of Path2Models BMID000000141404, a genome-scale metabolic model of Helicobacter pylori (strain B8): 1 reaction and 1 gene.
The model assigns no subsystems; reactions are grouped by the KEGG pathway of their KEGG reaction, so a group may be only a fragment of its pathway. Arrows are two-way because the pipeline did not curate directions.

1. Acylamide aminohydrolase, EC 3.5.1.13, 3.5.1.4, 3.5.5.1
   H2O + benzamide <=> NH4(+) + benzoate  (intracellular)
   Genes: HPB8_1268
   KEGG R05590

Subsystem: Aminobenzoate degradation